Pyrimidine catabolism in Escherichia coli W
Subsystem of AGORA2 Escherichia coli W, a genome-scale metabolic model of Escherichia coli W, version 2.01. It holds 12 reactions and 8 genes.

reaction | equation | compartment | EC | gene rule | PMID
Cytosine Deaminase | cytosine + Water + proton → Ammonium + uracil | cytosol | 3.5.4.1 | WFL_RS02120 | -
Pyrimidine-Nucleoside Phosphorylase (Uracil) | hydrogenphosphate + Uridine ⇌ alpha-D-Ribose 1-phosphate + uracil | cytosol | 2.4.2.2, 2.4.2.3 | WFL_RS21135 | -
DUTP Diphosphatase | dUTP + Water → dUMP + proton + Diphosphate | cytosol | 3.6.1.-, 3.6.1.23, 3.6.1.9 | WFL_RS20040 | -
5-Nucleotidase (dUMP) | dUMP + Water → Deoxyuridine + hydrogenphosphate | cytosol | 3.1.3.5, 3.1.3.89 | (WFL_RS23685 or WFL_RS02835) or WFL_RS15135 | -
5-Methylcytosine aminohydrolase | 5-Methylcytosine + Water + proton → Ammonium + Thymine | cytosol | 3.5.4.1 | WFL_RS02120 | -
Thymidine Phosphorylase | hydrogenphosphate + Thymidine ⇌ 2-Deoxy-D-ribose 1-phosphate + Thymine | cytosol | 2.4.2.2, 2.4.2.4 | WFL_RS24280 | -
5-Nucleotidase (UMP) | Water + UMP → hydrogenphosphate + Uridine | cytosol | 3.1.3.5 | WFL_RS02835 or WFL_RS23685 | -
5-Nucleotidase (dCMP) | dCMP + Water → Deoxycytidine + hydrogenphosphate | cytosol | 3.1.3.5, 3.1.3.89 | WFL_RS23685 or WFL_RS02835 | -
Deoxycytidine Deaminase | Deoxycytidine + Water + proton → Deoxyuridine + Ammonium | cytosol | 3.5.4.5 | WFL_RS12005 | -
5-Nucleotidase (CMP) | CMP + Water → Cytidine + hydrogenphosphate | cytosol | 3.1.3.5, 3.1.3.91 | WFL_RS02835 or WFL_RS23685 | -
Cytidine Deaminase | Cytidine + Water + proton → Ammonium + Uridine | cytosol | 3.5.4.5 | WFL_RS12005 | -
5-Nucleotidase (dTMP) | dTMP + Water → hydrogenphosphate + Thymidine | cytosol | 3.1.3.35, 3.1.3.5, 3.1.3.89 | WFL_RS23685 or WFL_RS02835 | -